A KEGG organism pathway
Organism: Melaminivora suipulveris (Prokaryotes > Bacteria > Betaproteobacteria > Melaminivora) (part 3 of 7)
Genes are placed on KEGG's reference pathway by orthology. The organism may not use every step.

Reaction sequence 25
1) D-Fructose 6-phosphate + D-Glyceraldehyde 3-phosphate <=> D-Erythrose 4-phosphate + D-Xylulose 5-phosphate (R01067, EC 2.2.1.1). Catalysed by transketolase: tkt (C6568_09865).
2) D-Erythrose 4-phosphate + D-Fructose 6-phosphate <=> Sedoheptulose 7-phosphate + D-Glyceraldehyde 3-phosphate. Sedoheptulose 7-phosphate + D-Glyceraldehyde 3-phosphate <=> D-Erythrose 4-phosphate + D-Fructose 6-phosphate (R08575, EC 2.2.1.2). Catalysed by transaldolase: tal (C6568_04850).
3) Sedoheptulose 7-phosphate + D-Glyceraldehyde 3-phosphate <=> D-Ribose 5-phosphate + D-Xylulose 5-phosphate (R01641, EC 2.2.1.1). Catalysed by transketolase: tkt.
4) D-Xylulose 5-phosphate <=> D-Ribulose 5-phosphate. D-Ribulose 5-phosphate <=> D-Xylulose 5-phosphate (R01529, EC 5.1.3.1). Catalysed by ribulose-phosphate 3-epimerase: C6568_07185.
5) D-Ribulose 5-phosphate <=> D-Ribose 5-phosphate. D-Ribose 5-phosphate <=> D-Ribulose 5-phosphate (R01056, EC 5.3.1.6). Catalysed by ribose 5-phosphate isomerase A: C6568_17465.

Reaction sequence 26
1) Pantothenate <=> D-4'-Phosphopantothenate. ATP + Pantothenate <=> ADP + D-4'-Phosphopantothenate (R03018, EC 2.7.1.33). Catalysed by type III pantothenate kinase: C6568_05910.
2) D-4'-Phosphopantothenate <=> (R)-4'-Phosphopantothenoyl-L-cysteine. CTP + D-4'-Phosphopantothenate + L-Cysteine <=> CMP + Diphosphate + (R)-4'-Phosphopantothenoyl-L-cysteine (R04231, EC 6.3.2.5). Catalysed by phosphopantothenoylcysteine decarboxylase / phosphopantothenate---cysteine ligase: coaBC (C6568_13535).
3) (R)-4'-Phosphopantothenoyl-L-cysteine <=> Pantetheine 4'-phosphate. (R)-4'-Phosphopantothenoyl-L-cysteine <=> Pantetheine 4'-phosphate + CO2 (R03269, EC 4.1.1.36). Catalysed by phosphopantothenoylcysteine decarboxylase / phosphopantothenate---cysteine ligase: coaBC.
4) Pantetheine 4'-phosphate <=> Dephospho-CoA. ATP + Pantetheine 4'-phosphate <=> Diphosphate + Dephospho-CoA (R03035, EC 2.7.7.3). Catalysed by pantetheine-phosphate adenylyltransferase: C6568_12600.
5) Dephospho-CoA <=> CoA. ATP + Dephospho-CoA <=> ADP + CoA (R00130, EC 2.7.1.24). Catalysed by dephospho-CoA kinase: C6568_04010.

Reaction sequence 27 (genes listed for only part of it)
1) D-Glucose 1-phosphate <=> ADP-glucose. ATP + D-Glucose 1-phosphate <=> Diphosphate + ADP-glucose (R00948, EC 2.7.7.27). Catalysed by glucose-1-phosphate adenylyltransferase: C6568_00820.
2) ADP-glucose <=> Amylose. ADP-glucose + Amylose <=> ADP + Amylose (R02421, EC 2.4.1.21). Catalysed by starch synthase: C6568_00800.
3) Amylose <=> Starch (R02110, EC 2.4.1.18). Catalysed by 1,4-alpha-glucan branching enzyme: C6568_00825.
4) Starch <=> Maltodextrin. Starch + n H2O <=> (n+1) Maltodextrin (R11261, EC 3.2.1.68). Catalysed by isoamylase: glgX (C6568_00815).
5) Maltodextrin <=> 1-alpha-D-[(1->4)-alpha-D-Glucosyl](n-1)-alpha-D-glucopyranoside. Reaction R01824. No gene is listed for this step.
6) 1-alpha-D-[(1->4)-alpha-D-Glucosyl](n-1)-alpha-D-glucopyranoside <=> alpha,alpha-Trehalose. 1-alpha-D-[(1->4)-alpha-D-Glucosyl](n-1)-alpha-D-glucopyranoside + H2O <=> alpha,alpha-Trehalose + Maltodextrin (R11256, EC 3.2.1.141). Catalysed by maltooligosyltrehalose trehalohydrolase: treZ (C6568_00810).

Reaction sequence 28
1) GTP <=> (8S)-3',8-Cyclo-7,8-dihydroguanosine 5'-triphosphate. GTP + S-Adenosyl-L-methionine + Reduced acceptor <=> (8S)-3',8-Cyclo-7,8-dihydroguanosine 5'-triphosphate + 5'-Deoxyadenosine + L-Methionine + Acceptor (R09394, EC 4.1.99.22). Catalysed by GTP 3',8-cyclase: moaA (C6568_01405).
2) (8S)-3',8-Cyclo-7,8-dihydroguanosine 5'-triphosphate <=> Precursor Z. (8S)-3',8-Cyclo-7,8-dihydroguanosine 5'-triphosphate + H2O <=> Precursor Z + Diphosphate (R11372, EC 4.6.1.17). Catalysed by cyclic pyranopterin monophosphate synthase: moaC (C6568_10185).
3) Precursor Z <=> Molybdopterin. Precursor Z + 2 Thiocarboxy-[sulfur-carrier protein] <=> Molybdopterin + 2 Sulfur-carrier protein (R09395, EC 2.8.1.12). Catalysed by molybdopterin synthase catalytic subunit: C6568_02775.
4) Molybdopterin <=> Adenylated molybdopterin. ATP + Molybdopterin <=> Diphosphate + Adenylated molybdopterin (R09726, EC 2.7.7.75). Catalysed by molybdopterin adenylyltransferase: C6568_14675.
5) Adenylated molybdopterin <=> Molybdoenzyme molybdenum cofactor. Adenylated molybdopterin + Molybdate <=> Molybdoenzyme molybdenum cofactor + AMP + H2O (R09735, EC 2.10.1.1). Catalysed by molybdopterin molybdotransferase: C6568_02800.

Reaction sequence 29
1) IMP <=> N6-(1,2-Dicarboxyethyl)-AMP. GTP + IMP + L-Aspartate <=> GDP + Orthophosphate + N6-(1,2-Dicarboxyethyl)-AMP (R01135, EC 6.3.4.4). Catalysed by adenylosuccinate synthase: C6568_02565.
2) N6-(1,2-Dicarboxyethyl)-AMP <=> AMP. N6-(1,2-Dicarboxyethyl)-AMP <=> Fumarate + AMP (R01083, EC 4.3.2.2). Catalysed by adenylosuccinate lyase: C6568_10150.
3) AMP <=> ADP. ATP + AMP <=> 2 ADP (R00127, EC 2.7.4.3). Catalysed by adenylate kinase: C6568_01675.
4) ADP <=> ATP. ATP + NDP <=> ADP + Nucleoside triphosphate (R00331, EC 2.7.4.6). Catalysed by nucleoside-diphosphate kinase: C6568_02640.

Reaction sequence 30
1) D-Ribulose 5-phosphate <=> D-Arabinose 5-phosphate. D-Arabinose 5-phosphate <=> D-Ribulose 5-phosphate (R01530, EC 5.3.1.13). Catalysed by arabinose-5-phosphate isomerase: C6568_09300.
2) D-Arabinose 5-phosphate <=> 3-Deoxy-D-manno-octulosonate 8-phosphate. 3-Deoxy-D-manno-octulosonate 8-phosphate + Orthophosphate <=> Phosphoenolpyruvate + D-Arabinose 5-phosphate + H2O (R03254, EC 2.5.1.55). Catalysed by 2-dehydro-3-deoxyphosphooctonate aldolase (KDO 8-P synthase): C6568_13525.
3) 3-Deoxy-D-manno-octulosonate 8-phosphate <=> 3-Deoxy-D-manno-octulosonate. 3-Deoxy-D-manno-octulosonate 8-phosphate + H2O <=> 3-Deoxy-D-manno-octulosonate + Orthophosphate (R03350, EC 3.1.3.45). Catalysed by 3-deoxy-D-manno-octulosonate 8-phosphate phosphatase (KDO 8-P phosphatase): C6568_09295.
4) 3-Deoxy-D-manno-octulosonate <=> CMP-3-deoxy-D-manno-octulosonate. CTP + 3-Deoxy-D-manno-octulosonate <=> Diphosphate + CMP-3-deoxy-D-manno-octulosonate (R03351, EC 2.7.7.38). Catalysed by 3-deoxy-manno-octulosonate cytidylyltransferase (CMP-KDO synthetase): C6568_01665.

Reaction sequence 31 (genes listed for only part of it)
1) L-Histidine <=> Urocanate. L-Histidine <=> Urocanate + Ammonia (R01168, EC 4.3.1.3). Catalysed by histidine ammonia-lyase: hutH (C6568_16145).
2) Urocanate <=> 4-Imidazolone-5-propanoate. 4-Imidazolone-5-propanoate <=> Urocanate + H2O (R02914, EC 4.2.1.49). Catalysed by urocanate hydratase: hutU (C6568_16150).
3) 4-Imidazolone-5-propanoate <=> N-Formimino-L-glutamate. 4-Imidazolone-5-propanoate + H2O <=> N-Formimino-L-glutamate (R02288, EC 3.5.2.7). Catalysed by imidazolonepropionase: C6568_16170.
4) N-Formimino-L-glutamate <=> N-Formyl-L-glutamate. Reaction R02286. No gene is listed for this step.
5) N-Formyl-L-glutamate <=> L-Glutamate. Reaction R00525. No gene is listed for this step.
Alternative to steps 4-5: N-Formimino-L-glutamate <=> L-Glutamate. N-Formimino-L-glutamate + H2O <=> L-Glutamate + Formamide (R02285, EC 3.5.3.8). Catalysed by formiminoglutamase: hutG (C6568_16155).

Reaction sequence 32
1) Glycine + Lipoylprotein <=> [Protein]-S8-aminomethyldihydrolipoyllysine + CO2 (R03425, EC 1.4.4.2). Catalysed by glycine cleavage system P protein (glycine dehydrogenase): gcvP (C6568_16230).
2) [Protein]-S8-aminomethyldihydrolipoyllysine + Tetrahydrofolate <=> Dihydrolipoylprotein + 5,10-Methylenetetrahydrofolate + Ammonia (R04125, EC 2.1.2.10). Catalysed by glycine cleavage system T protein (aminomethyltransferase): gcvT (C6568_16240).
3) Dihydrolipoylprotein <=> Lipoylprotein. Dihydrolipoylprotein + NAD+ <=> Lipoylprotein + NADH + H+ (R03815, EC 1.8.1.4). Catalysed by dihydrolipoyl dehydrogenase: lpdA, C6568_17255.
4) From the substrate of step 2: Glycine + Tetrahydrofolate <=> Ammonia + 5,10-Methylenetetrahydrofolate. Glycine + Tetrahydrofolate + NAD+ <=> 5,10-Methylenetetrahydrofolate + Ammonia + CO2 + NADH + H+ (R01221, EC 1.4.1.27). Catalysed by glycine cleavage system P protein (glycine dehydrogenase): gcvP; dihydrolipoyl dehydrogenase: lpdA, C6568_17255; glycine cleavage system T protein (aminomethyltransferase): gcvT; glycine cleavage system H protein: gcvH (C6568_16235).

Reaction sequence 33
1) 3-Methyl-2-oxobutanoic acid + Acetyl-CoA <=> alpha-Isopropylmalate. alpha-Isopropylmalate + CoA <=> Acetyl-CoA + 3-Methyl-2-oxobutanoic acid + H2O (R01213, EC 2.3.3.13). Catalysed by 2-isopropylmalate synthase: C6568_01310, leuA (C6568_01315).
2) alpha-Isopropylmalate => (2R,3S)-3-Isopropylmalate. alpha-Isopropylmalate <=> 2-Isopropylmaleate + H2O (R03968, EC 4.2.1.33). Catalysed by 3-isopropylmalate/(R)-2-methylmalate dehydratase large subunit: leuC (C6568_02935); 3-isopropylmalate/(R)-2-methylmalate dehydratase small subunit: leuD (C6568_02945). Then: (2R,3S)-3-Isopropylmalate <=> 2-Isopropylmaleate + H2O (R04001, EC 4.2.1.33). Catalysed by 3-isopropylmalate/(R)-2-methylmalate dehydratase large subunit: leuC; 3-isopropylmalate/(R)-2-methylmalate dehydratase small subunit: leuD.
3) (2R,3S)-3-Isopropylmalate <=> 4-Methyl-2-oxopentanoate. (2R,3S)-3-Isopropylmalate + NAD+ <=> (2S)-2-Isopropyl-3-oxosuccinate + NADH + H+ (R04426, EC 1.1.1.85). Catalysed by 3-isopropylmalate dehydrogenase: leuB (C6568_02950). Then: 4-Methyl-2-oxopentanoate + CO2 <=> (2S)-2-Isopropyl-3-oxosuccinate (R01652). Non-enzymatic.

Reaction sequence 34 (genes listed for only part of it)
1) Acetyl-CoA <=> Malonyl-CoA. ATP + Acetyl-CoA + HCO3- <=> ADP + Orthophosphate + Malonyl-CoA (R00742, EC 6.4.1.2). Catalysed by acetyl-CoA carboxylase, biotin carboxylase subunit: accC (C6568_11925); acetyl-CoA carboxylase carboxyl transferase subunit alpha: C6568_01810; acetyl-CoA carboxylase carboxyl transferase subunit beta: C6568_02990; acetyl-CoA carboxylase biotin carboxyl carrier protein: C6568_11920.
2) Malonyl-CoA <=> Malonyl-[acyl-carrier protein]. Malonyl-CoA + Acyl-carrier protein <=> CoA + Malonyl-[acyl-carrier protein] (R01626, EC 2.3.1.39). Catalysed by [acyl-carrier-protein] S-malonyltransferase: fabD (C6568_03180).
3) From the substrate of step 1: Acetyl-CoA <=> Acetyl-[acyl-carrier protein]. Reaction R01624. No gene is listed for this step.
4) Acetyl-[acyl-carrier protein] + Malonyl-[acyl-carrier protein] <=> Acetoacetyl-[acp]. Reaction R04355 (C6568_06005, C6568_08540, fabF, C6568_08595), as in step 1 of reaction sequence 1.
Alternative to steps 3-4: Acetyl-CoA + Malonyl-[acyl-carrier protein] <=> Acetoacetyl-[acp]. Acetyl-CoA + Malonyl-[acyl-carrier protein] <=> Acetoacetyl-[acp] + CoA + CO2 (R10707, EC 2.3.1.180). Catalysed by 3-oxoacyl-[acyl-carrier-protein] synthase III: C6568_03185.

Reaction sequence 35
1) D-Glucose 1-phosphate <=> dTDP-glucose. dTTP + D-Glucose 1-phosphate <=> Diphosphate + dTDP-glucose (R02328, EC 2.7.7.24). Catalysed by glucose-1-phosphate thymidylyltransferase: rfbA (C6568_05895).
2) dTDP-glucose <=> dTDP-4-oxo-6-deoxy-D-glucose. dTDP-glucose <=> dTDP-4-oxo-6-deoxy-D-glucose + H2O (R06513, EC 4.2.1.46). Catalysed by dTDP-glucose 4,6-dehydratase: rfbB (C6568_05905).
3) dTDP-4-oxo-6-deoxy-D-glucose <=> dTDP-4-dehydro-beta-L-rhamnose (R06514, EC 5.1.3.13). Catalysed by dTDP-4-dehydrorhamnose 3,5-epimerase: rfbC (C6568_05890).
4) dTDP-4-dehydro-beta-L-rhamnose <=> dTDP-L-rhamnose. dTDP-L-rhamnose + NADP+ <=> dTDP-4-dehydro-beta-L-rhamnose + NADPH + H+ (R02777, EC 1.1.1.133). Catalysed by dTDP-4-dehydrorhamnose reductase: C6568_05900.

Reaction sequence 36
1) Octanoyl-[acp] <=> [Lipoyl-carrier protein E2]-N6-octanoyl-L-lysine. Octanoyl-[acp] + Lipoyl-carrier protein E2 <=> [Lipoyl-carrier protein E2]-N6-octanoyl-L-lysine + Acyl-carrier protein (R12427, EC 2.3.1.181). Catalysed by lipoyl(octanoyl) transferase: lipB (C6568_07525).
2) [Lipoyl-carrier protein E2]-N6-octanoyl-L-lysine <=> Enzyme N6-(dihydrolipoyl)lysine. [Lipoyl-carrier protein E2]-N6-octanoyl-L-lysine + [Fe-S] cluster scaffold protein carrying a [4Fe-4S]2+ cluster + 2 S-Adenosyl-L-methionine + 2 Reduced [2Fe-2S] ferredoxin + 8 H+ <=> Enzyme N6-(dihydrolipoyl)lysine + [Fe-S] cluster scaffold protein + 2 Hydrogen sulfide + 4 Fe2+ + 2 L-Methionine + 2 5'-Deoxyadenosine + 2 Oxidized [2Fe-2S] ferredoxin (R12423, EC 2.8.1.8). Catalysed by lipoyl synthase: lipA (C6568_07530).
3) From the substrate of step 1: Octanoyl-[acp] <=> [Glycine cleavage system H]-N6-octanoyl-L-lysine. Octanoyl-[acp] + Glycine cleavage system H <=> [Glycine cleavage system H]-N6-octanoyl-L-lysine + Acyl-carrier protein (R12428, EC 2.3.1.181). Catalysed by lipoyl(octanoyl) transferase: lipB.
4) [Glycine cleavage system H]-N6-octanoyl-L-lysine <=> Dihydrolipoylprotein. [Glycine cleavage system H]-N6-octanoyl-L-lysine + [Fe-S] cluster scaffold protein carrying a [4Fe-4S]2+ cluster + 2 S-Adenosyl-L-methionine + 2 Reduced [2Fe-2S] ferredoxin + 8 H+ <=> Dihydrolipoylprotein + [Fe-S] cluster scaffold protein + 2 Hydrogen sulfide + 4 Fe2+ + 2 L-Methionine + 2 5'-Deoxyadenosine + 2 Oxidized [2Fe-2S] ferredoxin (R12424, EC 2.8.1.8). Catalysed by lipoyl synthase: lipA.

Reaction sequence 37
1) GMP <=> Guanosine. GMP + H2O <=> Guanosine + Orthophosphate (R01227, EC 3.1.3.5). Catalysed by 5'-nucleotidase: C6568_05005; 5'/3'-nucleotidase: C6568_02670; 5'-nucleotidase / UDP-sugar diphosphatase: C6568_04870.
2) Guanosine <=> Guanine. Guanosine + Orthophosphate <=> Guanine + alpha-D-Ribose 1-phosphate (R02147, EC 2.4.2.1). Catalysed by purine-nucleoside/S-methyl-5'-thioadenosine phosphorylase / adenosine deaminase: pgeF; purine/pyrimidine-nucleoside phosphorylase: C6568_15485.
3) Guanine <=> Xanthine. Guanine + H2O <=> Xanthine + Ammonia (R01676, EC 3.5.4.3). Catalysed by guanine deaminase: guaD (C6568_14235).
4) Xanthine <=> Urate. Reaction R02103 (C6568_03445, C6568_03440, xdhA, xdhB, C6568_03435), as in step 7 of reaction sequence 21.

Reaction sequence 38
1) 1,6-Anhydro-N-acetyl-beta-muramate <=> N-Acetylmuramic acid 6-phosphate. ATP + 1,6-Anhydro-N-acetyl-beta-muramate + H2O <=> ADP + N-Acetylmuramic acid 6-phosphate (R12755, EC 2.7.1.170). Catalysed by anhydro-N-acetylmuramic acid kinase: C6568_05165.
2) N-Acetylmuramic acid 6-phosphate <=> N-Acetylmuramate. N-Acetylmuramic acid 6-phosphate + H2O <=> N-Acetylmuramate + Orthophosphate (R11785, EC 3.1.3.105). Catalysed by N-acetyl-D-muramate 6-phosphate phosphatase: C6568_01130.
3) N-Acetylmuramate <=> N-Acetylmuramic acid alpha-1-phosphate. N-Acetylmuramate + ATP <=> N-Acetylmuramic acid alpha-1-phosphate + ADP (R11024, EC 2.7.1.221). Catalysed by N-acetylmuramate 1-kinase: C6568_09220.
4) N-Acetylmuramic acid alpha-1-phosphate <=> UDP-N-acetylmuramate. N-Acetylmuramic acid alpha-1-phosphate + UTP <=> UDP-N-acetylmuramate + Diphosphate (R11025, EC 2.7.7.99). Catalysed by N-acetyl-alpha-D-muramate 1-phosphate uridylyltransferase: C6568_09835.

Reaction sequence 39
1) 3-Phospho-D-glycerate <=> 3-Phosphonooxypyruvate. 3-Phospho-D-glycerate + NAD+ <=> 3-Phosphonooxypyruvate + NADH + H+ (R01513, EC 1.1.1.95). Catalysed by D-3-phosphoglycerate dehydrogenase / 2-oxoglutarate reductase: C6568_01720, C6568_03855.
2) 3-Phosphonooxypyruvate <=> O-Phospho-L-serine. O-Phospho-L-serine + 2-Oxoglutarate <=> 3-Phosphonooxypyruvate + L-Glutamate (R04173, EC 2.6.1.52). Catalysed by phosphoserine aminotransferase: C6568_01150.
3) O-Phospho-L-serine <=> L-Serine. O-Phospho-L-serine + H2O <=> L-Serine + Orthophosphate (R00582, EC 3.1.3.3). Catalysed by phosphoserine phosphatase: serB (C6568_00625).

Reaction sequence 40
1) Chorismate <=> Prephenate (R01715, EC 5.4.99.5). Catalysed by chorismate mutase / prephenate dehydratase: C6568_01155.
2) Prephenate <=> Phenylpyruvate. Prephenate <=> Phenylpyruvate + H2O + CO2 (R01373, EC 4.2.1.51). Catalysed by chorismate mutase / prephenate dehydratase: C6568_01155.
3) Phenylpyruvate <=> L-Phenylalanine. L-Phenylalanine + 2-Oxoglutarate <=> Phenylpyruvate + L-Glutamate (R00694, EC 2.6.1.57, 2.6.1.9). Catalysed by histidinol-phosphate aminotransferase: C6568_00495, C6568_04245; aromatic-amino-acid transaminase: C6568_17275.

Reaction sequence 41
1) Chorismate <=> Prephenate. Reaction R01715 (C6568_01155), as in step 1 of reaction sequence 40.
2) Prephenate <=> 3-(4-Hydroxyphenyl)pyruvate. Prephenate + NAD+ <=> 3-(4-Hydroxyphenyl)pyruvate + CO2 + NADH + H+ (R01728, EC 1.3.1.12). Catalysed by prephenate dehydrogenase: C6568_01160.
3) 3-(4-Hydroxyphenyl)pyruvate <=> L-Tyrosine. L-Tyrosine + 2-Oxoglutarate <=> 3-(4-Hydroxyphenyl)pyruvate + L-Glutamate (R00734, EC 2.6.1.57, 2.6.1.9). Catalysed by histidinol-phosphate aminotransferase: C6568_00495, C6568_04245; aromatic-amino-acid transaminase: C6568_17275.

Reaction sequence 42
1) L-Glutamate <=> L-Glutamyl 5-phosphate. ATP + L-Glutamate <=> ADP + L-Glutamyl 5-phosphate (R00239, EC 2.7.2.11). Catalysed by glutamate 5-kinase: C6568_03965.
2) L-Glutamyl 5-phosphate <=> L-Glutamate 5-semialdehyde. L-Glutamate 5-semialdehyde + Orthophosphate + NADP+ <=> L-Glutamyl 5-phosphate + NADPH + H+ (R03313, EC 1.2.1.41). Catalysed by glutamate-5-semialdehyde dehydrogenase: C6568_10475.
3) L-Glutamate 5-semialdehyde <=> (S)-1-Pyrroline-5-carboxylate. L-Glutamate 5-semialdehyde <=> (S)-1-Pyrroline-5-carboxylate + H2O (R03314). Non-enzymatic.
4) (S)-1-Pyrroline-5-carboxylate <=> L-Proline. L-Proline + NADP+ <=> (S)-1-Pyrroline-5-carboxylate + NADPH + H+ (R01251, EC 1.5.1.2). Catalysed by pyrroline-5-carboxylate reductase: C6568_07085.

Reaction sequence 43
1) Phosphatidate <=> CDP-diacylglycerol. CTP + Phosphatidate <=> Diphosphate + CDP-diacylglycerol (R01799, EC 2.7.7.41). Catalysed by phosphatidate cytidylyltransferase: C6568_17625.
2) CDP-diacylglycerol <=> Phosphatidylserine. CDP-diacylglycerol + L-Serine <=> CMP + Phosphatidylserine (R01800, EC 2.7.8.8). Catalysed by CDP-diacylglycerol---serine O-phosphatidyltransferase: pssA (C6568_01320), pssA (C6568_09460).
3) Phosphatidylserine <=> Phosphatidylethanolamine. Phosphatidylserine <=> Phosphatidylethanolamine + CO2 (R02055, EC 4.1.1.65). Catalysed by phosphatidylserine decarboxylase: psd (C6568_16180).

Reaction sequence 44
1) Carbamoyl phosphate + L-Ornithine <=> L-Citrulline. Carbamoyl phosphate + L-Ornithine <=> Orthophosphate + L-Citrulline (R01398, EC 2.1.3.3). Catalysed by ornithine carbamoyltransferase: argF (C6568_14345).
2) L-Citrulline + L-Aspartate <=> N-(L-Arginino)succinate. ATP + L-Citrulline + L-Aspartate <=> AMP + Diphosphate + N-(L-Arginino)succinate (R01954, EC 6.3.4.5). Catalysed by argininosuccinate synthase: C6568_15480.
3) N-(L-Arginino)succinate <=> L-Arginine + Fumarate. N-(L-Arginino)succinate <=> Fumarate + L-Arginine (R01086, EC 4.3.2.1). Catalysed by argininosuccinate lyase: argH (C6568_03390).

Reaction sequence 45
1) D-Fructose 6-phosphate <=> D-Mannose 6-phosphate. D-Mannose 6-phosphate <=> D-Fructose 6-phosphate (R00772, EC 5.3.1.8). Catalysed by mannose-1-phosphate guanylyltransferase / mannose-6-phosphate isomerase: C6568_04820.
2) D-Mannose 6-phosphate <=> D-Mannose 1-phosphate (R01818, EC 5.4.2.8). Catalysed by phosphomannomutase: C6568_01075.
3) D-Mannose 1-phosphate <=> GDP-mannose. GTP + D-Mannose 1-phosphate <=> Diphosphate + GDP-mannose (R00885, EC 2.7.7.13). Catalysed by mannose-1-phosphate guanylyltransferase / mannose-6-phosphate isomerase: C6568_04820.

Reaction sequence 46
1) L-Serine <=> O-Acetyl-L-serine. L-Serine + Acetyl-CoA <=> O-Acetyl-L-serine + CoA (R00586, EC 2.3.1.30). Catalysed by serine O-acetyltransferase: cysE (C6568_14660).
2) O-Acetyl-L-serine + Hydrogen sulfide <=> L-Cysteine. O-Acetyl-L-serine + Hydrogen sulfide <=> L-Cysteine + Acetate (R00897, EC 2.5.1.47). Catalysed by cysteine synthase: cysK (C6568_11670), C6568_13840.

Reaction sequence 47
1) L-Glutamate <=> gamma-L-Glutamyl-L-cysteine. ATP + L-Glutamate + L-Cysteine <=> ADP + Orthophosphate + gamma-L-Glutamyl-L-cysteine (R00894, EC 6.3.2.2). Catalysed by glutamate---cysteine ligase: gshA (C6568_10490), gshA (C6568_15425); glutamate---cysteine ligase / carboxylate-amine ligase: C6568_07205.
2) gamma-L-Glutamyl-L-cysteine <=> Glutathione. ATP + gamma-L-Glutamyl-L-cysteine + Glycine <=> ADP + Orthophosphate + Glutathione (R00497, EC 6.3.2.3). Catalysed by glutathione synthase: C6568_10505.

Reaction sequence 48
1) Benzene <=> Phenol. Benzene + Oxygen + NADH + H+ <=> Phenol + NAD+ + H2O (R10042, EC 1.14.13.244). Catalysed by phenol/toluene 2-monooxygenase (NADH) P3/A3: C6568_07895; phenol/toluene 2-monooxygenase (NADH) P1/A1: C6568_07905; phenol/toluene 2-monooxygenase (NADH) P2/A2: C6568_07900; phenol/toluene 2-monooxygenase (NADH) P4/A4: C6568_07890; phenol/toluene 2-monooxygenase (NADH) P5/A5: C6568_07885; phenol/toluene 2-monooxygenase (NADH) P0/A0: C6568_07910.
2) Phenol <=> Catechol. Phenol + Oxygen + NADH + H+ <=> Catechol + NAD+ + H2O (R10043, EC 1.14.13.244). Catalysed by phenol/toluene 2-monooxygenase (NADH) P3/A3: C6568_07895; phenol/toluene 2-monooxygenase (NADH) P1/A1: C6568_07905; phenol/toluene 2-monooxygenase (NADH) P2/A2: C6568_07900; phenol/toluene 2-monooxygenase (NADH) P4/A4: C6568_07890; phenol/toluene 2-monooxygenase (NADH) P5/A5: C6568_07885; phenol/toluene 2-monooxygenase (NADH) P0/A0: C6568_07910.

Reaction sequence 49
1) Acetyl-CoA <=> Acetyl phosphate. Acetyl-CoA + Orthophosphate <=> CoA + Acetyl phosphate (R00230, EC 2.3.1.8). Catalysed by phosphate acetyltransferase: C6568_06340.
2) Acetyl phosphate <=> Acetate. ATP + Acetate <=> ADP + Acetyl phosphate (R00315, EC 2.7.2.1). Catalysed by acetate kinase: C6568_06335.

Reaction sequence 50 (genes listed for only part of it)
1) Acetyl-CoA <=> Pyruvate. Reaction R01196. No gene is listed for this step.
2) Pyruvate <=> Phosphoenolpyruvate. ATP + Pyruvate + H2O <=> AMP + Phosphoenolpyruvate + Orthophosphate (R00199, EC 2.7.9.2). Catalysed by pyruvate, water dikinase: C6568_14575.
3) Phosphoenolpyruvate <=> Oxaloacetate. Orthophosphate + Oxaloacetate <=> H2O + Phosphoenolpyruvate + CO2 (R00345, EC 4.1.1.31). Catalysed by phosphoenolpyruvate carboxylase: C6568_14155.
4) Oxaloacetate <=> (S)-Malate. Reaction R00342 (C6568_02095), as in step 10 of reaction sequence 5.
5) (S)-Malate <=> Fumarate. Reaction R01082 (C6568_14075, fumC), as in step 9 of reaction sequence 5.
6) Fumarate <=> Succinate. Reaction R02164 (C6568_02115, sdhB, sdhC, sdhD), as in step 8 of reaction sequence 5.
7) Succinate <=> Succinyl-CoA. Reaction R00405 (C6568_10285, C6568_10290), as in step 7 of reaction sequence 5.
8) Succinyl-CoA <=> Succinate semialdehyde. Reaction R09280. No gene is listed for this step.
9) Succinate semialdehyde <=> 4-Hydroxybutanoic acid. Reaction R09281. No gene is listed for this step.
10) 4-Hydroxybutanoic acid <=> 4-Hydroxybutyryl-CoA. Reaction R09279. No gene is listed for this step.
11) 4-Hydroxybutyryl-CoA <=> Crotonoyl-CoA. 4-Hydroxybutyryl-CoA <=> Crotonoyl-CoA + H2O (R10782, EC 4.2.1.120). Catalysed by 4-hydroxybutyryl-CoA dehydratase / vinylacetyl-CoA-Delta-isomerase: C6568_04615.
12) Crotonoyl-CoA <=> (S)-3-Hydroxybutanoyl-CoA. Reaction R03026 (C6568_12030, C6568_08320, C6568_13675), as in step 26 of reaction sequence 2.
13) (S)-3-Hydroxybutanoyl-CoA <=> Acetoacetyl-CoA. Reaction R01975 (C6568_13675, C6568_01980, C6568_05360, C6568_11590), as in step 27 of reaction sequence 2.
14) Acetoacetyl-CoA <=> Acetyl-CoA. Reaction R00238 (C6568_00855, C6568_01975, C6568_08380, C6568_11280, C6568_11595, C6568_13680, C6568_16205, C6568_05355, C6568_08460), as in step 28 of reaction sequence 2.

Reaction sequence 51 (genes listed for only part of it)
1) UDP-N-acetyl-alpha-D-glucosamine <=> UDP-3-O-(3-hydroxytetradecanoyl)-N-acetylglucosamine. (3R)-3-Hydroxytetradecanoyl-[acyl-carrier protein] + UDP-N-acetyl-alpha-D-glucosamine <=> Acyl-carrier protein + UDP-3-O-(3-hydroxytetradecanoyl)-N-acetylglucosamine (R04567, EC 2.3.1.129). Catalysed by UDP-N-acetylglucosamine acyltransferase: C6568_17660.
2) UDP-3-O-(3-hydroxytetradecanoyl)-N-acetylglucosamine <=> UDP-3-O-(3-hydroxytetradecanoyl)-D-glucosamine. UDP-3-O-(3-hydroxytetradecanoyl)-N-acetylglucosamine + H2O <=> UDP-3-O-(3-hydroxytetradecanoyl)-D-glucosamine + Acetate (R04587, EC 3.5.1.108). Catalysed by UDP-3-O-[3-hydroxymyristoyl] N-acetylglucosamine deacetylase: C6568_11825.
3) UDP-3-O-(3-hydroxytetradecanoyl)-D-glucosamine <=> UDP-2,3-bis(3-hydroxytetradecanoyl)glucosamine. UDP-3-O-(3-hydroxytetradecanoyl)-D-glucosamine + (3R)-3-Hydroxytetradecanoyl-[acyl-carrier protein] <=> UDP-2,3-bis(3-hydroxytetradecanoyl)glucosamine + Acyl-carrier protein (R04550, EC 2.3.1.191). Catalysed by UDP-3-O-[3-hydroxymyristoyl] glucosamine N-acyltransferase: lpxD (C6568_17650).
4) UDP-2,3-bis(3-hydroxytetradecanoyl)glucosamine <=> Lipid X. UDP-2,3-bis(3-hydroxytetradecanoyl)glucosamine + H2O <=> UMP + Lipid X (R04549, EC 3.6.1.54). Catalysed by UDP-2,3-diacylglucosamine hydrolase: C6568_01840.
5) UDP-2,3-bis(3-hydroxytetradecanoyl)glucosamine + Lipid X <=> Lipid A disaccharide. UDP-2,3-bis(3-hydroxytetradecanoyl)glucosamine + Lipid X <=> UDP + Lipid A disaccharide (R04606, EC 2.4.1.182). Catalysed by lipid-A-disaccharide synthase: lpxB (C6568_17665).
6) Lipid A disaccharide <=> 2,3,2'3'-Tetrakis(3-hydroxytetradecanoyl)-D-glucosaminyl-1,6-beta-D-glucosamine 1,4'-bisphosphate. ATP + Lipid A disaccharide <=> ADP + 2,3,2'3'-Tetrakis(3-hydroxytetradecanoyl)-D-glucosaminyl-1,6-beta-D-glucosamine 1,4'-bisphosphate (R04657, EC 2.7.1.130). Catalysed by tetraacyldisaccharide 4'-kinase: C6568_01655.
7) 2,3,2'3'-Tetrakis(3-hydroxytetradecanoyl)-D-glucosaminyl-1,6-beta-D-glucosamine 1,4'-bisphosphate <=> 3-Deoxy-D-manno-octulosonyl-lipid IV(A). 2,3,2'3'-Tetrakis(3-hydroxytetradecanoyl)-D-glucosaminyl-1,6-beta-D-glucosamine 1,4'-bisphosphate + CMP-3-deoxy-D-manno-octulosonate <=> 3-Deoxy-D-manno-octulosonyl-lipid IV(A) + CMP (R04658, EC 2.4.99.12). Catalysed by 3-deoxy-D-manno-octulosonic-acid transferase: C6568_01070.
8) 3-Deoxy-D-manno-octulosonyl-lipid IV(A) <=> KDO2-lipid IVA. 3-Deoxy-D-manno-octulosonyl-lipid IV(A) + CMP-3-deoxy-D-manno-octulosonate <=> KDO2-lipid IVA + CMP (R05074, EC 2.4.99.13). Catalysed by 3-deoxy-D-manno-octulosonic-acid transferase: C6568_01070.
9) KDO2-lipid IVA <=> Lauroyl-KDO2-lipid IV(A). Dodecanoyl-[acyl-carrier protein] + KDO2-lipid IVA <=> Lauroyl-KDO2-lipid IV(A) + Acyl-carrier protein (R05146, EC 2.3.1.241). Catalysed by Kdo2-lipid IVA lauroyltransferase/acyltransferase: C6568_04515, C6568_04520.
10) Lauroyl-KDO2-lipid IV(A) <=> KDO2-lipid A. Reaction R05075. No gene is listed for this step.

Reaction sequence 52 (genes listed for only part of it)
1) beta-D-Glucose 6-phosphate <=> D-Glucono-1,5-lactone 6-phosphate. beta-D-Glucose 6-phosphate + NADP+ <=> D-Glucono-1,5-lactone 6-phosphate + NADPH + H+ (R02736, EC 1.1.1.363, 1.1.1.49). Catalysed by glucose-6-phosphate 1-dehydrogenase: zwf (C6568_04855). Alternatively: beta-D-Glucose 6-phosphate + NAD+ <=> D-Glucono-1,5-lactone 6-phosphate + NADH + H+ (R10907, EC 1.1.1.363). Catalysed by glucose-6-phosphate 1-dehydrogenase: zwf.
2) D-Glucono-1,5-lactone 6-phosphate <=> 6-Phospho-D-gluconate. Reaction R02035. No gene is listed for this step.
3) 6-Phospho-D-gluconate <=> D-Ribulose 5-phosphate. Reaction R01528 or R10221. No gene is listed for this step.
4) D-Ribulose 5-phosphate <=> D-Xylulose 5-phosphate. Reaction R01529 (C6568_07185), as in step 4 of reaction sequence 25.
5) From the product of step 3: D-Ribulose 5-phosphate <=> D-Ribose 5-phosphate. Reaction R01056 (C6568_17465), as in step 5 of reaction sequence 25.
6) D-Ribose 5-phosphate + D-Xylulose 5-phosphate <=> Sedoheptulose 7-phosphate + D-Glyceraldehyde 3-phosphate. Reaction R01641 (tkt), as in step 3 of reaction sequence 25.
7) Sedoheptulose 7-phosphate + D-Glyceraldehyde 3-phosphate <=> D-Erythrose 4-phosphate + D-Fructose 6-phosphate. Reaction R08575 (tal), as in step 2 of reaction sequence 25.
8) D-Erythrose 4-phosphate + D-Xylulose 5-phosphate <=> D-Fructose 6-phosphate + D-Glyceraldehyde 3-phosphate. Reaction R01067 (tkt), as in step 1 of reaction sequence 25.
9) D-Fructose 6-phosphate <=> alpha-D-Glucose 6-phosphate. alpha-D-Glucose 6-phosphate <=> D-Fructose 6-phosphate (R13199, EC 5.3.1.9). Catalysed by glucose-6-phosphate isomerase: C6568_04845.
10) alpha-D-Glucose 6-phosphate <=> beta-D-Glucose 6-phosphate (R02739, EC 5.3.1.9). Catalysed by glucose-6-phosphate isomerase: C6568_04845.

Reaction sequence 53 (genes listed for only part of it)
1) alpha-D-Glucose <=> alpha-D-Glucose 6-phosphate. ATP + alpha-D-Glucose <=> ADP + alpha-D-Glucose 6-phosphate (R01786, EC 2.7.1.2). Catalysed by glucokinase: C6568_06135.
2) alpha-D-Glucose 6-phosphate <=> D-Fructose 6-phosphate. Reaction R13199 (C6568_04845), as in step 9 of reaction sequence 52.
3) D-Fructose 6-phosphate <=> D-Fructose 1,6-bisphosphate. Reaction R00756 or R05805. No gene is listed for this step.
4) D-Fructose 1,6-bisphosphate <=> Glycerone phosphate + D-Glyceraldehyde 3-phosphate. Reaction R01068 (C6568_09815), as in step 7 of reaction sequence 12.
5) Glycerone phosphate <=> D-Glyceraldehyde 3-phosphate. Reaction R01015 (C6568_13305), as in step 6 of reaction sequence 12.
6) D-Glyceraldehyde 3-phosphate <=> 3-Phospho-D-glyceroyl phosphate. Reaction R01061 (gap), as in step 5 of reaction sequence 12.
7) 3-Phospho-D-glyceroyl phosphate <=> 3-Phospho-D-glycerate. Reaction R01512 (pgk), as in step 4 of reaction sequence 12.
8) 3-Phospho-D-glycerate <=> 2-Phospho-D-glycerate. Reaction R01518 (C6568_12650, C6568_06190), as in step 3 of reaction sequence 12.
9) 2-Phospho-D-glycerate <=> Phosphoenolpyruvate. Reaction R00658 (C6568_13515), as in step 2 of reaction sequence 12.
10) Phosphoenolpyruvate <=> Pyruvate. ATP + Pyruvate <=> ADP + Phosphoenolpyruvate (R00200, EC 2.7.1.40). Catalysed by pyruvate kinase: pyk (C6568_09820).

Reaction sequence 54 (genes listed for only part of it)
1) L-Aspartate <=> 4-Phospho-L-aspartate. Reaction R00480 (C6568_01800), as in step 1 of reaction sequence 14.
2) 4-Phospho-L-aspartate <=> L-Aspartate 4-semialdehyde. Reaction R02291 (asd), as in step 2 of reaction sequence 14.
3) L-Aspartate 4-semialdehyde <=> L-Homoserine. Reaction R01773 (C6568_02825), as in step 3 of reaction sequence 19. Alternatively: Reaction R01775 (C6568_02825), as in step 3 of reaction sequence 19.
4) L-Homoserine <=> O-Succinyl-L-homoserine. Succinyl-CoA + L-Homoserine <=> CoA + O-Succinyl-L-homoserine (R01777, EC 2.3.1.46). Catalysed by homoserine O-acetyltransferase/O-succinyltransferase: C6568_09270, C6568_09590.
5) O-Succinyl-L-homoserine <=> L-Cystathionine. Reaction R03260. No gene is listed for this step.
6) From the product of step 3: L-Homoserine <=> O-Phospho-L-homoserine. Reaction R01771 (C6568_14040), as in step 4 of reaction sequence 19.
7) O-Phospho-L-homoserine <=> L-Cystathionine. Reaction R13363. No gene is listed for this step.
8) L-Cystathionine <=> L-Homocysteine. L-Cystathionine + H2O <=> L-Homocysteine + Ammonia + Pyruvate (R01286, EC 4.4.1.13). Catalysed by cysteine-S-conjugate beta-lyase: C6568_01465.
9) L-Homocysteine <=> L-Methionine. 5-Methyltetrahydrofolate + L-Homocysteine <=> Tetrahydrofolate + L-Methionine (R00946, EC 2.1.1.13). Catalysed by 5-methyltetrahydrofolate--homocysteine methyltransferase: C6568_08200, C6568_08625. Alternatively: 5-Methyltetrahydropteroyltri-L-glutamate + L-Homocysteine <=> Tetrahydropteroyltri-L-glutamate + L-Methionine (R04405, EC 2.1.1.14). Catalysed by 5-methyltetrahydropteroyltriglutamate--homocysteine methyltransferase: C6568_14810.

Name of this pathway: Metabolic pathways - Melaminivora suipulveris
KEGG pathway mela01100
